One subsystem of EMBL GEMs Lactobacillus plantarum WCFS1, a genome-scale metabolic model of Lactobacillus plantarum WCFS1: 112 reactions and 36 genes.
The model file names no subsystems; reactions are grouped by the subsystem or pathway that their identifiers have in BiGG, VMH, KEGG or MetaCyc, so a group may be only a fragment of its pathway.

1. 3-oxoacyl-[acyl-carrier-protein] reductase (n-C4:0), EC 1.1.1.100
   Acetoacetyl-ACP + H+ + NADPH ⇌ (3R)-3-Hydroxyacyl-[acyl-carrier protein] + NADP+  (cytosol)
   Genes: YP_004889491.1 or YP_004890388.1 or YP_004890612.1 or YP_004891125.1

2. 3-hydroxyacyl-[acyl-carrier-protein] dehydratase (n-C4:0), EC 4.2.1.58
   (3R)-3-Hydroxyacyl-[acyl-carrier protein] → But-2-enoyl-[acyl-carrier protein] + H2O  (cytosol)
   Genes: YP_004889487.1

3. Enoyl-[acyl-carrier-protein] reductase (NADH) (n-C4:0), EC 2.3.1.-
   But-2-enoyl-[acyl-carrier protein] + H+ + NADH → Butyryl-ACP (n-C4:0ACP) + NAD+  (cytosol)
   Genes: YP_004888866.1 or YP_004889498.1

4. 3-oxoacyl-[acyl-carrier-protein] synthase (n-C6:0), EC 2.3.1.86
   Butyryl-ACP (n-C4:0ACP) + H+ + Malonyl-[acyl-carrier protein] → 3-Oxohexanoyl-[acyl-carrier protein] + Acyl carrier protein + CO2  (cytosol)
   Genes: YP_004888587.1 or YP_004889488.1 or YP_004889492.1

5. 3-oxoacyl-[acyl-carrier-protein] reductase (n-C6:0), EC 2.3.1.86
   3-Oxohexanoyl-[acyl-carrier protein] + H+ + NADPH ⇌ (R)-3-Hydroxyhexanoyl-[acyl-carrier protein] + NADP+  (cytosol)
   Genes: YP_004889491.1 or YP_004890388.1 or YP_004890612.1 or YP_004891125.1

6. 3-hydroxyacyl-[acyl-carrier-protein] dehydratase (n-C6:0), EC 4.2.1.59
   (R)-3-Hydroxyhexanoyl-[acyl-carrier protein] → H2O + Trans-Hex-2-enoyl-[acyl-carrier protein]  (cytosol)
   Genes: YP_004889487.1

7. Enoyl-[acyl-carrier-protein] reductase (NADH) (n-C6:0), EC 2.3.1.-
   H+ + NADH + Trans-Hex-2-enoyl-[acyl-carrier protein] → Hexanoyl-ACP (n-C6:0ACP) + NAD+  (cytosol)
   Genes: YP_004888866.1 or YP_004889498.1

8. 3-oxoacyl-[acyl-carrier-protein] synthase (n-C8:0), EC 2.3.1.86
   H+ + Hexanoyl-ACP (n-C6:0ACP) + Malonyl-[acyl-carrier protein] → 3-Oxooctanoyl-[acyl-carrier protein] + Acyl carrier protein + CO2  (cytosol)
   Genes: YP_004888587.1 or YP_004889488.1 or YP_004889492.1

9. 3-oxoacyl-[acyl-carrier-protein] reductase (n-C8:0), EC 2.3.1.86
   3-Oxooctanoyl-[acyl-carrier protein] + H+ + NADPH ⇌ (R)-3-Hydroxyoctanoyl-[acyl-carrier protein] + NADP+  (cytosol)
   Genes: YP_004889491.1 or YP_004890388.1 or YP_004890612.1 or YP_004891125.1

10. 3-hydroxyacyl-[acyl-carrier-protein] dehydratase (n-C8:0), EC 4.2.1.59
   (R)-3-Hydroxyoctanoyl-[acyl-carrier protein] → H2O + Trans-Oct-2-enoyl-[acyl-carrier protein]  (cytosol)
   Genes: YP_004889487.1

11. Enoyl-[acyl-carrier-protein] reductase (NADH) (n-C8:0), EC 2.3.1.-
   H+ + NADH + Trans-Oct-2-enoyl-[acyl-carrier protein] → NAD+ + Octanoyl-ACP (n-C8:0ACP)  (cytosol)
   Genes: YP_004888866.1 or YP_004889498.1

12. 3-oxoacyl-[acyl-carrier-protein] synthase (n-C10:0), EC 2.3.1.86
   H+ + Malonyl-[acyl-carrier protein] + Octanoyl-ACP (n-C8:0ACP) → 3-Oxodecanoyl-[acyl-carrier protein] + Acyl carrier protein + CO2  (cytosol)
   Genes: YP_004888587.1 or YP_004889488.1 or YP_004889492.1

13. 3-oxoacyl-[acyl-carrier-protein] reductase (n-C10:0), EC 2.3.1.86
   3-Oxodecanoyl-[acyl-carrier protein] + H+ + NADPH ⇌ (R)-3-Hydroxydecanoyl-[acyl-carrier protein] + NADP+  (cytosol)
   Genes: YP_004889491.1 or YP_004890388.1 or YP_004890612.1 or YP_004891125.1

14. 3-hydroxyacyl-[acyl-carrier-protein] dehydratase (n-C10:0), EC 4.2.1.59
   (R)-3-Hydroxydecanoyl-[acyl-carrier protein] → H2O + Trans-Dec-2-enoyl-[acyl-carrier protein]  (cytosol)
   Genes: YP_004889487.1

15. Enoyl-[acyl-carrier-protein] reductase (NADH) (n-C10:0), EC 2.3.1.-
   H+ + NADH + Trans-Dec-2-enoyl-[acyl-carrier protein] → Decanoyl-ACP (n-C10:0ACP) + NAD+  (cytosol)
   Genes: YP_004888866.1 or YP_004889498.1

16. 3-oxoacyl-[acyl-carrier-protein] synthase (n-C12:0), EC 2.3.1.86
   Decanoyl-ACP (n-C10:0ACP) + H+ + Malonyl-[acyl-carrier protein] → 3-Oxododecanoyl-[acyl-carrier protein] + Acyl carrier protein + CO2  (cytosol)
   Genes: YP_004888587.1 or YP_004889488.1 or YP_004889492.1

17. 3-oxoacyl-[acyl-carrier-protein] reductase (n-C12:0), EC 2.3.1.86
   3-Oxododecanoyl-[acyl-carrier protein] + H+ + NADPH ⇌ (R)-3-Hydroxydodecanoyl-[acyl-carrier protein] + NADP+  (cytosol)
   Genes: YP_004889491.1 or YP_004890388.1 or YP_004890612.1 or YP_004891125.1

18. 3-hydroxyacyl-[acyl-carrier-protein] dehydratase (n-C12:0), EC 4.2.1.59
   (R)-3-Hydroxydodecanoyl-[acyl-carrier protein] → H2O + Trans-Dodec-2-enoyl-[acyl-carrier protein]  (cytosol)
   Genes: YP_004889487.1

19. Enoyl-[acyl-carrier-protein] reductase (NADH) (n-C12:0), EC 2.3.1.-
   H+ + NADH + Trans-Dodec-2-enoyl-[acyl-carrier protein] → Dodecanoyl-ACP (n-C12:0ACP) + NAD+  (cytosol)
   Genes: YP_004888866.1 or YP_004889498.1

20. 3-oxoacyl-[acyl-carrier-protein] synthase (n-C14:0), EC 2.3.1.86
   Dodecanoyl-ACP (n-C12:0ACP) + H+ + Malonyl-[acyl-carrier protein] → 3-Oxotetradecanoyl-[acyl-carrier protein] + Acyl carrier protein + CO2  (cytosol)
   Genes: YP_004888587.1 or YP_004889488.1 or YP_004889492.1

21. 3-oxoacyl-[acyl-carrier-protein] reductase (n-C14:0), EC 2.3.1.86
   3-Oxotetradecanoyl-[acyl-carrier protein] + H+ + NADPH ⇌ (R)-3-Hydroxytetradecanoyl-[acyl-carrier protein] + NADP+  (cytosol)
   Genes: YP_004889491.1 or YP_004890388.1 or YP_004890612.1 or YP_004891125.1

22. 3-hydroxyacyl-[acyl-carrier-protein] dehydratase (n-C14:0), EC 4.2.1.59
   (R)-3-Hydroxytetradecanoyl-[acyl-carrier protein] → H2O + Trans-Tetradec-2-enoyl-[acyl-carrier protein]  (cytosol)
   Genes: YP_004889487.1

23. Enoyl-[acyl-carrier-protein] reductase (NADH) (n-C14:0), EC 2.3.1.-
   H+ + NADH + Trans-Tetradec-2-enoyl-[acyl-carrier protein] → Myristoyl-ACP (n-C14:0ACP) + NAD+  (cytosol)
   Genes: YP_004888866.1 or YP_004889498.1

24. 3-oxoacyl-[acyl-carrier-protein] synthase (n-C16:0), EC 2.3.1.86
   H+ + Malonyl-[acyl-carrier protein] + Myristoyl-ACP (n-C14:0ACP) → 3-Oxohexadecanoyl-[acyl-carrier protein] + Acyl carrier protein + CO2  (cytosol)
   Genes: YP_004888587.1 or YP_004889488.1 or YP_004889492.1

25. 3-oxoacyl-[acyl-carrier-protein] reductase (n-C16:0), EC 2.3.1.86
   3-Oxohexadecanoyl-[acyl-carrier protein] + H+ + NADPH ⇌ R-3-hydroxypalmitoyl-[acyl-carrier protein] + NADP+  (cytosol)
   Genes: YP_004889491.1 or YP_004890388.1 or YP_004890612.1 or YP_004891125.1

26. 3-hydroxyacyl-[acyl-carrier-protein] dehydratase (n-C16:0), EC 4.2.1.59
   R-3-hydroxypalmitoyl-[acyl-carrier protein] → H2O + Trans-Hexadec-2-enoyl-[acyl-carrier protein]  (cytosol)
   Genes: YP_004889487.1

27. Enoyl-[acyl-carrier-protein] reductase (NADH) (n-C16:0), EC 1.3.1.9
   H+ + NADH + Trans-Hexadec-2-enoyl-[acyl-carrier protein] → NAD+ + Palmitoyl-ACP (n-C16:0ACP)  (cytosol)
   Genes: YP_004888866.1 or YP_004889498.1

28. 3-oxoacyl-[acyl-carrier-protein] synthase (n-C18:0), EC 2.3.1.41
   H+ + Malonyl-[acyl-carrier protein] + Palmitoyl-ACP (n-C16:0ACP) → 3-Oxooctadecanoyl-[acyl-carrier protein] + Acyl carrier protein + CO2  (cytosol)
   Genes: YP_004888587.1 or YP_004889488.1 or YP_004889492.1

29. 3-oxoacyl-[acyl-carrier-protein] reductase (n-C18:0), EC 1.1.1.100
   3-Oxooctadecanoyl-[acyl-carrier protein] + H+ + NADPH ⇌ (R)-3-Hydroxyoctadecanoyl-[acyl-carrier protein] + NADP+  (cytosol)
   Genes: YP_004889491.1 or YP_004890388.1 or YP_004890612.1 or YP_004891125.1

30. 3-hydroxyacyl-[acyl-carrier-protein] dehydratase (n-C18:0), EC 4.2.1.61
   (R)-3-Hydroxyoctadecanoyl-[acyl-carrier protein] → H2O + Trans-octadec-2-enoyl-[acyl-carrier protein]  (cytosol)
   Genes: YP_004889487.1

31. Enoyl-[acyl-carrier-protein] reductase (NADH) (n-C18:0), EC 1.3.1.9
   H+ + NADH + Trans-octadec-2-enoyl-[acyl-carrier protein] → NAD+ + Octadecanoyl-ACP (n-C18:0ACP)  (cytosol)
   Genes: YP_004888866.1 or YP_004889498.1

32. Enoyl-[acyl-carrier-protein] reductase (NADPH) (n-C18:0), EC 1.3.1.10
   H+ + NADPH + Trans-octadec-2-enoyl-[acyl-carrier protein] → NADP+ + Octadecanoyl-ACP (n-C18:0ACP)  (cytosol)
   Genes: YP_004889498.1

33. Acyl-[acyl-carrier-protein] synthetase (n-C14:0), EC 6.2.1.20
   Acyl carrier protein + ATP + Tetradecanoate (n-C14:0) → AMP + Myristoyl-ACP (n-C14:0ACP) + Diphosphate  (cytosol)

34. Acyl-[acyl-carrier-protein] synthetase  (n-C18:0), EC 6.2.1.20
   Acyl carrier protein + ATP + Octadecanoate (n-C18:0) → AMP + Octadecanoyl-ACP (n-C18:0ACP) + Diphosphate  (cytosol)

35. Acyl-[acyl-carrier-protein] synthetase  (n-C12:0), EC 6.2.1.
   Acyl carrier protein + ATP + Dodecanoate (n-C12:0) → AMP + Dodecanoyl-ACP (n-C12:0ACP) + Diphosphate  (cytosol)

36. Enoyl-[acyl-carrier-protein] reductase (NADPH) (n-C16:0), EC 1.3.1.10
   H+ + NADPH + Trans-Hexadec-2-enoyl-[acyl-carrier protein] → NADP+ + Palmitoyl-ACP (n-C16:0ACP)  (cytosol)
   Genes: YP_004889498.1

37. Enoyl-[acyl-carrier-protein] reductase (NADPH) (n-C14:0), EC 2.3.1.86
   H+ + NADPH + Trans-Tetradec-2-enoyl-[acyl-carrier protein] → Myristoyl-ACP (n-C14:0ACP) + NADP+  (cytosol)
   Genes: YP_004889498.1

38. Enoyl-[acyl-carrier-protein] reductase (NADPH) (n-C12:0), EC 2.3.1.86
   H+ + NADPH + Trans-Dodec-2-enoyl-[acyl-carrier protein] → Dodecanoyl-ACP (n-C12:0ACP) + NADP+  (cytosol)
   Genes: YP_004889498.1

39. Enoyl-[acyl-carrier-protein] reductase (NADPH) (n-C10:0), EC 2.3.1.86
   H+ + NADPH + Trans-Dec-2-enoyl-[acyl-carrier protein] → Decanoyl-ACP (n-C10:0ACP) + NADP+  (cytosol)
   Genes: YP_004889498.1

40. Trans-2-decenoyl-ACP isomerase
   Trans-Dec-2-enoyl-[acyl-carrier protein] ⇌ Cis-dec-3-enoyl-[acyl-carrier protein] (n-C10:1)  (cytosol)

41. 3-oxoacyl-[acyl-carrier-protein] synthase (n-C12:1), EC 2.3.1.41
   Cis-dec-3-enoyl-[acyl-carrier protein] (n-C10:1) + H+ + Malonyl-[acyl-carrier protein] → 3-oxo-cis-dodec-5-enoyl-[acyl-carrier protein] + Acyl carrier protein + CO2  (cytosol)
   Genes: YP_004888587.1 or YP_004889488.1 or YP_004889492.1

42. 3-oxoacyl-[acyl-carrier-protein] reductase (n-C12:1), EC 1.1.1.100
   3-oxo-cis-dodec-5-enoyl-[acyl-carrier protein] + H+ + NADPH → (R)-3-hydroxy-cis-dodec-5-enoyl-[acyl-carrier protein] + NADP+  (cytosol)
   Genes: YP_004889491.1 or YP_004890388.1 or YP_004890612.1 or YP_004891125.1

43. 3-hydroxyacyl-[acyl-carrier-protein] dehydratase (n-C12:1), EC 4.2.1.61
   (R)-3-hydroxy-cis-dodec-5-enoyl-[acyl-carrier protein] → H2O + Trans-3-cis-5-dodecenoyl-[acyl-carrier protein]  (cytosol)
   Genes: YP_004889487.1

44. Enoyl-[acyl-carrier-protein] reductase (NADH) (n-C12:1), EC 1.3.1.9
   H+ + NADH + Trans-3-cis-5-dodecenoyl-[acyl-carrier protein] → Cis-dodec-5-enoyl-[acyl-carrier protein] (n-C12:1) + NAD+  (cytosol)
   Genes: YP_004888866.1 or YP_004889498.1

45. 3-oxoacyl-[acyl-carrier-protein] synthase (n-C14:1), EC 2.3.1.41
   Cis-dodec-5-enoyl-[acyl-carrier protein] (n-C12:1) + H+ + Malonyl-[acyl-carrier protein] → 3-oxo-cis-myristol-7-eoyl-[acyl-carrier protein] + Acyl carrier protein + CO2  (cytosol)
   Genes: YP_004888587.1 or YP_004889488.1 or YP_004889492.1

46. 3-oxoacyl-[acyl-carrier-protein] reductase (n-C14:1), EC 1.1.1.100
   3-oxo-cis-myristol-7-eoyl-[acyl-carrier protein] + H+ + NADPH → (R)-3-hydroxy-cis-myristol-7-eoyl-[acyl-carrier protein] + NADP+  (cytosol)
   Genes: YP_004889491.1 or YP_004890388.1 or YP_004890612.1 or YP_004891125.1

47. 3-hydroxyacyl-[acyl-carrier-protein] dehydratase (n-C14:1), EC 4.2.1.61
   (R)-3-hydroxy-cis-myristol-7-eoyl-[acyl-carrier protein] → H2O + Trans-3-cis-7-myristoleoyl-[acyl-carrier protein]  (cytosol)
   Genes: YP_004889487.1

48. Enoyl-[acyl-carrier-protein] reductase (NADH) (n-C14:1), EC 1.3.1.9
   H+ + NADH + Trans-3-cis-7-myristoleoyl-[acyl-carrier protein] → NAD+ + Cis-tetradec-7-enoyl-[acyl-carrier protein] (n-C14:1)  (cytosol)
   Genes: YP_004888866.1 or YP_004889498.1

49. 3-oxoacyl-[acyl-carrier-protein] synthase (n-C16:1), EC 2.3.1.41
   H+ + Malonyl-[acyl-carrier protein] + Cis-tetradec-7-enoyl-[acyl-carrier protein] (n-C14:1) → 3-oxo-cis-palm-9-eoyl-[acyl-carrier protein] + Acyl carrier protein + CO2  (cytosol)
   Genes: YP_004888587.1 or YP_004889488.1 or YP_004889492.1

50. 3-oxoacyl-[acyl-carrier-protein] reductase (n-C16:1), EC 1.1.1.100
   3-oxo-cis-palm-9-eoyl-[acyl-carrier protein] + H+ + NADPH → (R)-3-hydroxy-cis-palm-9-eoyl-[acyl-carrier protein] + NADP+  (cytosol)
   Genes: YP_004889491.1 or YP_004890388.1 or YP_004890612.1 or YP_004891125.1

51. 3-hydroxyacyl-[acyl-carrier-protein] dehydratase (n-C16:1), EC 4.2.1.61
   (R)-3-hydroxy-cis-palm-9-eoyl-[acyl-carrier protein] → H2O + Trans-3-cis-9-palmitoleoyl-[acyl-carrier protein]  (cytosol)
   Genes: YP_004889487.1

52. Enoyl-[acyl-carrier-protein] reductase (NADH) (n-C16:1), EC 1.3.1.9
   H+ + NADH + Trans-3-cis-9-palmitoleoyl-[acyl-carrier protein] → Cis-hexadec-9-enoyl-[acyl-carrier protein] (n-C16:1) + NAD+  (cytosol)
   Genes: YP_004888866.1 or YP_004889498.1

53. 3-oxoacyl-[acyl-carrier-protein] synthase (n-C18:1), EC 2.3.1.179
   H+ + Cis-hexadec-9-enoyl-[acyl-carrier protein] (n-C16:1) + Malonyl-[acyl-carrier protein] → 3-oxo-cis-vacc-11-enoyl-[acyl-carrier protein] + Acyl carrier protein + CO2  (cytosol)
   Genes: YP_004888587.1 or YP_004889488.1 or YP_004889492.1

54. 3-oxoacyl-[acyl-carrier-protein] reductase (n-C18:1), EC 1.1.1.100
   3-oxo-cis-vacc-11-enoyl-[acyl-carrier protein] + H+ + NADPH → (R)-3-hydroxy-cis-vacc-11-enoyl-[acyl-carrier protein] + NADP+  (cytosol)
   Genes: YP_004889491.1 or YP_004890388.1 or YP_004890612.1 or YP_004891125.1

55. 3-hydroxyacyl-[acyl-carrier-protein] dehydratase (n-C18:1), EC 4.2.1.61
   (R)-3-hydroxy-cis-vacc-11-enoyl-[acyl-carrier protein] → H2O + Trans-3-cis-11-vacceoyl-[acyl-carrier protein]  (cytosol)
   Genes: YP_004889487.1

56. Enoyl-[acyl-carrier-protein] reductase (NADH) (n-C18:1), EC 1.3.1.9
   H+ + NADH + Trans-3-cis-11-vacceoyl-[acyl-carrier protein] → NAD+ + Cis-octadec-11-enoyl-[acyl-carrier protein] (n-C18:1)  (cytosol)
   Genes: YP_004888866.1 or YP_004889498.1

57. Enoyl-[acyl-carrier-protein] reductase (NADPH) (n-C18:1), EC 1.3.1.10
   H+ + NADPH + Trans-3-cis-11-vacceoyl-[acyl-carrier protein] → NADP+ + Cis-octadec-11-enoyl-[acyl-carrier protein] (n-C18:1)  (cytosol)
   Genes: YP_004889498.1

58. Enoyl-[acyl-carrier-protein] reductase (NADPH) (n-C16:1), EC 1.3.1.10
   H+ + NADPH + Trans-3-cis-9-palmitoleoyl-[acyl-carrier protein] → Cis-hexadec-9-enoyl-[acyl-carrier protein] (n-C16:1) + NADP+  (cytosol)
   Genes: YP_004889498.1

59. Enoyl-[acyl-carrier-protein] reductase (NADPH) (n-C14:1), EC 1.3.1.10
   H+ + NADPH + Trans-3-cis-7-myristoleoyl-[acyl-carrier protein] → NADP+ + Cis-tetradec-7-enoyl-[acyl-carrier protein] (n-C14:1)  (cytosol)
   Genes: YP_004889498.1

60. Enoyl-[acyl-carrier-protein] reductase (NADPH) (n-C12:1), EC 1.3.1.10
   H+ + NADPH + Trans-3-cis-5-dodecenoyl-[acyl-carrier protein] → Cis-dodec-5-enoyl-[acyl-carrier protein] (n-C12:1) + NADP+  (cytosol)
   Genes: YP_004889498.1

61. Fatty-acyl-ACP hydrolase, EC 3.1.2.21
   H2O + Octanoyl-ACP (n-C8:0ACP) → Acyl carrier protein + H+ + Octanoate (n-C8:0)  (cytosol)

62. Enoyl-[acyl-carrier-protein] reductase (NADPH) (n-C8:0), EC 2.3.1.86
   H+ + NADPH + Trans-Oct-2-enoyl-[acyl-carrier protein] → NADP+ + Octanoyl-ACP (n-C8:0ACP)  (cytosol)
   Genes: YP_004889498.1

63. Enoyl-[acyl-carrier-protein] reductase (NADPH) (n-C6:0), EC 2.3.1.86
   H+ + NADPH + Trans-Hex-2-enoyl-[acyl-carrier protein] → Hexanoyl-ACP (n-C6:0ACP) + NADP+  (cytosol)
   Genes: YP_004889498.1

64. Enoyl-[acyl-carrier-protein] reductase (NADPH) (n-C4:0), EC 2.3.1.86
   But-2-enoyl-[acyl-carrier protein] + H+ + NADPH → Butyryl-ACP (n-C4:0ACP) + NADP+  (cytosol)
   Genes: YP_004889498.1

65. D-alanine-D-alanine ligase (reversible), EC 6.3.2.4
   2 D-Alanine + ATP ⇌ ADP + D-Alanyl-D-alanine + H+ + Phosphate  (cytosol)
   Genes: YP_004890051.1

66. UDP-N-acetylmuramoyl-L-alanyl-D-glutamyl-meso-2,6-diaminopimeloyl-D-alanyl-D-alanine synthetase, EC 6.3.2.10
   D-Alanyl-D-alanine + ATP + UDP-N-acetylmuramoyl-L-alanyl-D-gamma-glutamyl-meso-2,6-diaminopimelate → ADP + H+ + Phosphate + UDP-N-acetylmuramoyl-L-alanyl-D-glutamyl-meso-2,6-diaminopimeloyl-D-alanyl-D-alanine  (cytosol)
   Genes: YP_004888524.1

67. Phospho-N-acetylmuramoyl-pentapeptide-transferase (meso-2,6-diaminopimelate), EC 2.7.8.13
   Undecaprenyl phosphate + UDP-N-acetylmuramoyl-L-alanyl-D-glutamyl-meso-2,6-diaminopimeloyl-D-alanyl-D-alanine → Undecaprenyl-diphospho-N-acetylmuramoyl-L-alanyl-D-glutamyl-meso-2,6-diaminopimeloyl-D-alanyl-D-alanine + UMP  (cytosol)
   Genes: YP_004889931.1

68. UDP-N-acetylglucosamine-N-acetylmuramyl-(pentapeptide)pyrophosphoryl-undecaprenol N-acetylglucosamine transferase, EC 2.4.1.227
   UDP-N-acetyl-D-glucosamine + Undecaprenyl-diphospho-N-acetylmuramoyl-L-alanyl-D-glutamyl-meso-2,6-diaminopimeloyl-D-alanyl-D-alanine → H+ + Undecaprenyl-diphospho-N-acetylmuramoyl-(N-acetylglucosamine)-L-ala-D-glu-meso-2,6-diaminopimeloyl-D-ala-D-ala + UDP  (cytosol)
   Genes: YP_004889929.1

69. Fatty-acid-CoA thioesterase (octadecanoate), EC 3.1.2.2
   H2O + Stearoyl-CoA (n-C18:0CoA) → CoA + H+ + Octadecanoate (n-C18:0)  (cytosol)

70. Fatty-acid-CoA ligase (tetradecanoate transport via vectoral Co-A coupling)
   ATP [cytosol] + CoA [cytosol] + H+ [periplasm] + Tetradecanoate (n-C14:0) [periplasm] → AMP [cytosol] + H+ [cytosol] + Diphosphate [cytosol] + Tetradecanoyl-CoA (n-C14:0CoA) [cytosol]

71. Fatty-acid-CoA thioesterase (tetradecanoate), EC 3.1.2.2
   H2O + Tetradecanoyl-CoA (n-C14:0CoA) → CoA + H+ + Tetradecanoate (n-C14:0)  (cytosol)
   Genes: YP_004889502.1

72. Fatty-acid-CoA ligase (tetradecenoate transport via vectoral Co-A coupling)
   ATP [cytosol] + CoA [cytosol] + H+ [periplasm] + Tetradecenoate (n-C14:1) [periplasm] → AMP [cytosol] + H+ [cytosol] + Diphosphate [cytosol] + Tetradecenoyl-CoA (n-C14:1CoA) [cytosol]

73. Fatty-acid-CoA thioesterase (tetradecenoate)
   H2O + Tetradecenoyl-CoA (n-C14:1CoA) → CoA + H+ + Tetradecenoate (n-C14:1)  (cytosol)

74. Fatty-acid-CoA ligase (octadecenoate transport via vectoral Co-A coupling)
   ATP [cytosol] + CoA [cytosol] + H+ [periplasm] + Octadecenoate (n-C18:1) [periplasm] → AMP [cytosol] + H+ [cytosol] + Octadecenoyl-CoA (n-C18:1CoA) [cytosol] + Diphosphate [cytosol]

75. Glucosamine-1-phosphate N-acetyltransferase, EC 2.3.1.157
   Acetyl-CoA + D-Glucosamine 1-phosphate → N-Acetyl-D-glucosamine 1-phosphate + CoA + H+  (cytosol)
   Genes: YP_004888482.1

76. UDP-N-acetylglucosamine diphosphorylase, EC 2.7.7.23
   N-Acetyl-D-glucosamine 1-phosphate + H+ + UTP → Diphosphate + UDP-N-acetyl-D-glucosamine  (cytosol)
   Genes: YP_004888482.1

77. UDP-N-acetylglucosamine 1-carboxyvinyltransferase, EC 2.5.1.7
   Phosphoenolpyruvate + UDP-N-acetyl-D-glucosamine → Phosphate + UDP-N-acetyl-3-O-(1-carboxyvinyl)-D-glucosamine  (cytosol)
   Genes: YP_004888516.1 or YP_004890064.1

78. UDP-N-acetylenolpyruvoylglucosamine reductase, EC 1.3.1.98
   H+ + NADPH + UDP-N-acetyl-3-O-(1-carboxyvinyl)-D-glucosamine → NADP+ + UDP-N-acetylmuramate  (cytosol)
   Genes: YP_004888786.1

79. UDP-N-acetylmuramoyl-L-alanine synthetase, EC 6.3.2.8
   L-Alanine + ATP + UDP-N-acetylmuramate → ADP + H+ + Phosphate + UDP-N-acetylmuramoyl-L-alanine  (cytosol)
   Genes: YP_004889306.1

80. UDP-N-acetylmuramoyl-L-alanyl-D-glutamate synthetase, EC 6.3.2.9
   ATP + D-Glutamate + UDP-N-acetylmuramoyl-L-alanine → ADP + H+ + Phosphate + UDP-N-acetylmuramoyl-L-alanyl-D-glutamate  (cytosol)
   Genes: YP_004889930.1

81. UDP-N-acetylmuramoyl-L-alanyl-D-glutamyl-meso-2,6-diaminopimelate synthetase, EC 6.3.2.13
   Meso-2,6-Diaminoheptanedioate + ATP + UDP-N-acetylmuramoyl-L-alanyl-D-glutamate → ADP + H+ + Phosphate + UDP-N-acetylmuramoyl-L-alanyl-D-gamma-glutamyl-meso-2,6-diaminopimelate  (cytosol)
   Genes: YP_004888922.1 or YP_004890080.1

82. Alpha-D-glucose cytidylyltransferase, EC 2.7.7.33
   CTP + D-Glucose 1-phosphate + H+ ⇌ Diphosphate + CDP-glucose  (cytosol)

83. CDP glucose 4 6 dehydratase, EC 4.2.1.45
   CDP-glucose → H2O + CDP-4-dehydro-6-deoxy-D-glucose  (cytosol)

84. CDP 4 dehydro 6 deoxyglucose reductase
   H+ + NADH + CDP-4-dehydro-6-deoxy-D-glucose → H2O + NAD+ + CDP-4-dehydro-3-6-dideoxy-D-glucose  (cytosol)

85. CDP abequose synthase
   H+ + NADH + CDP-4-dehydro-3-6-dideoxy-D-glucose → NAD+ + CDP-abequose  (cytosol)

86. Abequosyl transferase
   CDP-abequose + Undecaprenyl diphosphate galactose-rhamnose-mannose → CDP + H+ + Undecaprenyl diphosphate galactose-rhamnose-mannose-abequose  (cytosol)

87. O-antigen Acetyl-Transferase
   Acetyl-CoA + Undecaprenyl diphosphate galactose-rhamnose-mannose-abequose → CoA + Undecaprenyl diphosphate galactose-rhamnose-mannose-abequose-acetyl  (cytosol)

88. Glucose-1-phosphate thymidylyltransferase, EC 2.7.7.24
   DTTP + D-Glucose 1-phosphate + H+ → DTDPglucose + Diphosphate  (cytosol)
   Genes: YP_004889087.1

89. DTDPglucose 4,6-dehydratase, EC 4.2.1.46
   DTDPglucose → DTDP-4-dehydro-6-deoxy-D-glucose + H2O  (cytosol)
   Genes: YP_004889090.1

90. DTDP-4-dehydrorhamnose 3,5-epimerase, EC 5.1.3.13
   DTDP-4-dehydro-6-deoxy-D-glucose → DTDP-4-dehydro-6-deoxy-L-mannose  (cytosol)
   Genes: YP_004889089.1

91. DTDP-4-dehydrorhamnose reductase, EC 1.1.1.133
   DTDP-4-dehydro-6-deoxy-L-mannose + H+ + NADPH → DTDP-L-rhamnose + NADP+  (cytosol)
   Genes: YP_004889091.1

92. Rhamnosyl transferase
   DTDP-L-rhamnose + Undecaprenyl diphosphate galactose → DTDP + H+ + Undecaprenyl diphosphate galactose-rhamnose  (cytosol)

93. Mannosyl transferase
   GDP-D-mannose + Undecaprenyl diphosphate galactose-rhamnose → GDP + H+ + Undecaprenyl diphosphate galactose-rhamnose-mannose  (cytosol)

94. UTP-glucose-1-phosphate uridylyltransferase (irreversible), EC 2.7.7.9
   D-Glucose 1-phosphate + H+ + UTP → Diphosphate + UDPglucose  (cytosol)
   Genes: YP_004888737.1

95. Glutamine-fructose-6-phosphate transaminase, EC 2.6.1.16
   D-Fructose 6-phosphate + L-Glutamine → D-Glucosamine 6-phosphate + L-Glutamate  (cytosol)
   Genes: YP_004888793.1 or YP_004890842.1

96. Phosphoglucosamine mutase, EC 5.4.2.10
   D-Glucosamine 1-phosphate ⇌ D-Glucosamine 6-phosphate  (cytosol)
   Genes: YP_004888792.1

97. Glutamate racemase, EC 5.1.1.3
   D-Glutamate ⇌ L-Glutamate  (cytosol)
   Genes: YP_004889990.1

98. Mannose-1-phosphate guanylyltransferase (GDP), EC 2.7.7.22
   GDP + H+ + D-Mannose 1-phosphate → GDP-D-mannose + Phosphate  (cytosol)

99. Murein D,D-carboxypeptidase (murein5p3p) (periplasm), EC 3.4.16.4
   H2O + Two linked disacharide pentapeptide and tripeptide murein units (uncrosslinked, middle of chain) → D-Alanine + Two linked disacharide tetrapeptide and tripeptide murein units (uncrosslinked, middle of chain)  (extracellular space)
   Genes: YP_004889167.1

100. Myo-inositol 1-phosphatase, EC 3.1.3.25
   H2O + 1D-myo-Inositol 1-phosphate → Myo-Inositol + Phosphate  (cytosol)
   Genes: YP_004889890.1

101. Murein polymerizing transglycosylase
   2 Undecaprenyl-diphospho-N-acetylmuramoyl-(N-acetylglucosamine)-L-ala-D-glu-meso-2,6-diaminopimeloyl-D-ala-D-ala → 2 H+ + Two linked disacharide pentapeptide murein units (uncrosslinked, middle of chain) + 2 Undecaprenyl diphosphate  (extracellular space)
   Genes: YP_004889267.1

102. Murein crosslinking transpeptidase 1A:(A2pm->D-ala) (periplasm)
   Two linked disacharide pentapeptide murein units (uncrosslinked, middle of chain) → D-Alanine + Two disacharide linked murein units, pentapeptide crosslinked tetrapeptide (A2pm->D-ala) (middle of chain)  (extracellular space)
   Genes: YP_004889267.1

103. Murein D,D-carboxypeptidase (murein5px4p) (periplasm), EC 3.4.16.4
   H2O + Two disacharide linked murein units, pentapeptide crosslinked tetrapeptide (A2pm->D-ala) (middle of chain) → D-Alanine + Two disacharide linked murein units, tetrapeptide corsslinked tetrapeptide (A2pm->D-ala) (middle of chain)  (extracellular space)
   Genes: YP_004889167.1

104. Murein crosslinking transpeptidase 1B:(A2pm->A2pm) (periplasm)
   Two linked disacharide pentapeptide murein units (uncrosslinked, middle of chain) → D-Alanyl-D-alanine + Two disacharide linked murein units, pentapeptide corsslinked tripeptide (A2pm->A2pm) (middle of chain)  (extracellular space)
   Genes: YP_004889267.1

105. Murein D,D-carboxypeptidase (murein5p5p) (periplasm), EC 3.4.16.4
   H2O + Two linked disacharide pentapeptide murein units (uncrosslinked, middle of chain) → D-Alanine + Two linked disacharide pentapeptide and tetrapeptide murein units (uncrosslinked, middle of chain)  (extracellular space)
   Genes: YP_004889167.1

106. Murein D,D-carboxypeptidase (murein5p4p) (periplasm), EC 3.4.16.4
   H2O + Two linked disacharide pentapeptide and tetrapeptide murein units (uncrosslinked, middle of chain) → D-Alanine + Two linked disacharide tetrapeptide murein units (uncrosslinked, middle of chain)  (extracellular space)
   Genes: YP_004889167.1

107. Murein polymerizing transglycosylase 2 (three linked units)
   Two linked disacharide pentapeptide murein units (uncrosslinked, middle of chain) + Undecaprenyl-diphospho-N-acetylmuramoyl-(N-acetylglucosamine)-L-ala-D-glu-meso-2,6-diaminopimeloyl-D-ala-D-ala → H+ + Three linked disacharide pentapeptide murein units (uncrosslinked, middle of chain) + Undecaprenyl diphosphate  (extracellular space)
   Genes: YP_004889267.1

108. Murein crosslinking transpeptidase 1A:(A2pm->D-ala) (periplasm)
   Three linked disacharide pentapeptide murein units (uncrosslinked, middle of chain) → 2 D-Alanine + Three disacharide linked murein units (pentapeptide crosslinked tetrapeptide (A2pm->D-ala) tetrapeptide corsslinked tetrapeptide (A2pm->D-ala)) (middle of chain)  (extracellular space)
   Genes: YP_004889267.1

109. Murein D,D-carboxypeptidase (murein5px4px4p) (periplasm), EC 3.4.16.4
   H2O + Three disacharide linked murein units (pentapeptide crosslinked tetrapeptide (A2pm->D-ala) tetrapeptide corsslinked tetrapeptide (A2pm->D-ala)) (middle of chain) → D-Alanine + Three disacharide linked murein units (tetrapeptide crosslinked tetrapeptide (A2pm->D-ala) & tetrapeptide corsslinked tetrapeptide (A2pm->D-ala)) (middle of chain)  (extracellular space)
   Genes: YP_004889167.1

110. Undecaprenyl-diphosphatase (periplasm)
   H2O + Undecaprenyl diphosphate → H+ + Phosphate + Undecaprenyl phosphate  (extracellular space)
   Genes: YP_004890902.1

111. Undecaprenyl-diphosphatase
   H2O + Undecaprenyl diphosphate → H+ + Phosphate + Undecaprenyl phosphate  (cytosol)
   Genes: YP_004890902.1

112. Undecaprenol-phosphate galactosephosphotransferase
   2 H+ + Undecaprenyl phosphate + UDPgalactose → UMP + Undecaprenyl diphosphate galactose  (cytosol)

Subsystem: Cell Envelope Biosynthesis